One subsystem of AGORA 1.03 Clostridium butyricum E4 str. BoNT E BL5262, a genome-scale metabolic model of Clostridium butyricum E4 str. BoNT E BL5262: 5 reactions and 5 genes.

1. 5 carboxy 2 oxohept 3 enedioate decarboxylation
   5-Carboxy-2-oxohept-3-enedioate + H+ => 2-Hydroxyhepta-2-4-dienedioate + CO2  (cytosol)
   Genes: g.2662.peg.300

2. Arogenate dehydrogenase (NAD+)
   L-Arogenate + NAD+ <=> CO2 + NADH + L-tyrosine  (cytosol)
   Genes: g.2662.peg.3631

3. Tyrosine Transaminase, EC 2.6.1.1, 2.6.1.5, 2.6.1.57
   2-Oxoglutarate + L-tyrosine <=> 3-(4-hydroxyphenyl)pyruvate + L-glutamate(1-)  (cytosol)
   Genes: 632245.3.peg.253 or 632245.3.peg.1752 or 632245.3.peg.2667

4. prephenate dehydrogenase, EC 1.3.1.12
   NAD+ + Prephenate => 3-(4-hydroxyphenyl)pyruvate + CO2 + NADH  (cytosol)
   Genes: g.2662.peg.3631

5. PrephenateNADP+ oxidoreductase(decarboxylating), EC 1.3.1.13
   NADP+ + Prephenate => 3-(4-hydroxyphenyl)pyruvate + CO2 + NADPH  (cytosol)
   Genes: g.2662.peg.3631

Genes: g.2662.peg.300, g.2662.peg.3631, 632245.3.peg.253, 632245.3.peg.1752, 632245.3.peg.2667

Subsystem: Tyrosine metabolism